One carbon pool by folate in Fusarium graminearum
Subsystem of Fusarium_graminearum_carvefungi (JorgeAEP/JorgeEspejel_MasterThesis), a genome-scale metabolic model of Fusarium graminearum. It holds 7 reactions and 4 genes.
The model file names no subsystems; reactions are grouped by the subsystem or pathway that their identifiers have in BiGG, VMH, KEGG or MetaCyc, so a group may be only a fragment of its pathway.

- (6R)-5,10-methylenetetrahydrofolate(2-) + NAD(1-) <=> (6R)-5,10-methenyltetrahydrofolate + NADH(2-) in the cytosol. 5.10-methylenetetrahydrofolate:NAD+ oxidoreductase (1.5.1.15), encoded by XP_011316083.1.
- (6R)-5,10-methenyltetrahydrofolate + NADPH(4-) => (6R)-5,10-methylenetetrahydrofolate(2-) + NADP(3-) in the cytosol. 5.10-methylenetetrahydrofolate:NADP+ oxidoreductase (1.5.1.5), encoded by XP_011319220.1.
- N(1)-(5-phospho-D-ribosyl)glycinamide(1-) + H2O + (6R)-5,10-methenyltetrahydrofolate <=> N(2)-formyl-N(1)-(5-phospho-D-ribosyl)glycinamide(2-) + 2 H+ + (6S)-5,6,7,8-tetrahydrofolate in the cytosol. (2.1.2.2), encoded by FGSG_08429.
- NAD(1-) + (6S)-5,6,7,8-tetrahydrofolate <=> dihydrofolate(2-) + H+ + NADH(2-) in the cytosol. 5.6.7.8-tetrahydrofolate:NAD+ oxidoreductase (1.5.1.3), encoded by FGSG_09431.
- dihydrofolate(2-) + H+ + NADPH(4-) => NADP(3-) + (6S)-5,6,7,8-tetrahydrofolate in the cytosol. 5.6.7.8-tetrahydrofolate:NADP+ oxidoreductase (1.5.1.3), encoded by FGSG_09431.
- ATP(4-) + formate + (6S)-5,6,7,8-tetrahydrofolate => 10-formyltetrahydrofolate(2-) + ADP(3-) + phosphate in the cytosol. Formate:tetrahydrofolate ligase (ADP-forming) (6.3.4.3), encoded by XP_011319220.1.
- 10-formyltetrahydrofolate(2-) + H+ <=> H2O + (6R)-5,10-methenyltetrahydrofolate in the cytosol. 5.10-Methenyltetrahydrofolate 5-hydrolase (decyclizing) (3.5.4.9), encoded by XP_011319220.1.

Genes: XP_011316083.1, FGSG_09431, XP_011319220.1, FGSG_08429